Nucleotide Metabolism in Muribaculum intestinale YL27
Subsystem of EMBL GEMs Muribaculum intestinale YL27, a genome-scale metabolic model of Muribaculum intestinale YL27. It holds 4 reactions and 4 genes.
The model file names no subsystems; reactions are grouped by the subsystem or pathway that their identifiers have in BiGG, VMH, KEGG or MetaCyc, so a group may be only a fragment of its pathway.

- AMP + Inorganic triphosphate <=> ADP + Diphosphate in the cytosol. Adenylate kinase (Inorganic triphosphate) (EC 2.7.4.3), encoded by A4V02_RS07785.
- CMP + H+ + H2O => Ammonium + UMP in the cytosol. CMP deaminase (EC 3.5.4.12), encoded by A4V02_RS00875.
- ATP + Ammonium + UTP => ADP + CTP + 2 H+ + Phosphate in the cytosol. CTP synthase  NH3 (EC 6.3.4.2), encoded by A4V02_RS00140.
- H+ + H2O + 5-Methylcytosine <=> Ammonium + Thymine in the cytosol. 5-Methylcytosine aminohydrolase (EC 3.5.4.1), encoded by A4V02_RS08340.

Genes: A4V02_RS07785, A4V02_RS00875, A4V02_RS00140, A4V02_RS08340